EMBL GEMs Achromobacter xylosoxidans NCTC10807: Cell Envelope Biosynthesis
Organism: Achromobacter xylosoxidans NCTC10807
120 reactions and 60 genes.
The model file names no subsystems; reactions are grouped by the subsystem or pathway that their identifiers have in BiGG, VMH, KEGG or MetaCyc, so a group may be only a fragment of its pathway.

1. 3-oxoacyl-[acyl-carrier-protein] reductase (n-C4:0), EC 1.1.1.100
   Acetoacetyl-ACP + H+ + NADPH <=> (3R)-3-Hydroxyacyl-[acyl-carrier protein] + NADP+  (cytosol)
   Genes: phbB or WP_006388831.1 or WP_006390020.1 or WP_024068104.1 or WP_024069784.1

2. 3-hydroxyacyl-[acyl-carrier-protein] dehydratase (n-C4:0), EC 4.2.1.58
   (3R)-3-Hydroxyacyl-[acyl-carrier protein] => But-2-enoyl-[acyl-carrier protein] + H2O  (cytosol)
   Genes: fabZ

3. Enoyl-[acyl-carrier-protein] reductase (NADH) (n-C4:0), EC 2.3.1.-
   But-2-enoyl-[acyl-carrier protein] + H+ + NADH => Butyryl-ACP (n-C4:0ACP) + NAD+  (cytosol)
   Genes: fabI or WP_006388687.1 or WP_024068924.1

4. 3-oxoacyl-[acyl-carrier-protein] synthase (n-C6:0), EC 2.3.1.86
   Butyryl-ACP (n-C4:0ACP) + H+ + Malonyl-[acyl-carrier protein] => 3-Oxohexanoyl-[acyl-carrier protein] + Acyl carrier protein + CO2  (cytosol)
   Genes: WP_020924694.1 or I6I48_RS11625 or WP_024068441.1 or WP_049052608.1

5. 3-oxoacyl-[acyl-carrier-protein] reductase (n-C6:0), EC 2.3.1.86
   3-Oxohexanoyl-[acyl-carrier protein] + H+ + NADPH <=> (R)-3-Hydroxyhexanoyl-[acyl-carrier protein] + NADP+  (cytosol)
   Genes: phbB or WP_006388831.1 or WP_006390020.1 or WP_024068104.1 or WP_024069784.1

6. 3-hydroxyacyl-[acyl-carrier-protein] dehydratase (n-C6:0), EC 4.2.1.59
   (R)-3-Hydroxyhexanoyl-[acyl-carrier protein] => H2O + Trans-Hex-2-enoyl-[acyl-carrier protein]  (cytosol)
   Genes: fabZ

7. Enoyl-[acyl-carrier-protein] reductase (NADH) (n-C6:0), EC 2.3.1.-
   H+ + NADH + Trans-Hex-2-enoyl-[acyl-carrier protein] => Hexanoyl-ACP (n-C6:0ACP) + NAD+  (cytosol)
   Genes: fabI or WP_006388687.1 or WP_024068924.1

8. 3-oxoacyl-[acyl-carrier-protein] synthase (n-C8:0), EC 2.3.1.86
   H+ + Hexanoyl-ACP (n-C6:0ACP) + Malonyl-[acyl-carrier protein] => 3-Oxooctanoyl-[acyl-carrier protein] + Acyl carrier protein + CO2  (cytosol)
   Genes: WP_020924694.1 or I6I48_RS11625 or WP_024068441.1 or WP_049052608.1

9. 3-oxoacyl-[acyl-carrier-protein] reductase (n-C8:0), EC 2.3.1.86
   3-Oxooctanoyl-[acyl-carrier protein] + H+ + NADPH <=> (R)-3-Hydroxyoctanoyl-[acyl-carrier protein] + NADP+  (cytosol)
   Genes: phbB or WP_006388831.1 or WP_006390020.1 or WP_024068104.1 or WP_024069784.1

10. 3-hydroxyacyl-[acyl-carrier-protein] dehydratase (n-C8:0), EC 4.2.1.59
   (R)-3-Hydroxyoctanoyl-[acyl-carrier protein] => H2O + Trans-Oct-2-enoyl-[acyl-carrier protein]  (cytosol)
   Genes: fabZ

11. Enoyl-[acyl-carrier-protein] reductase (NADH) (n-C8:0), EC 2.3.1.-
   H+ + NADH + Trans-Oct-2-enoyl-[acyl-carrier protein] => NAD+ + Octanoyl-ACP (n-C8:0ACP)  (cytosol)
   Genes: fabI or WP_006388687.1 or WP_024068924.1

12. 3-oxoacyl-[acyl-carrier-protein] synthase (n-C10:0), EC 2.3.1.86
   H+ + Malonyl-[acyl-carrier protein] + Octanoyl-ACP (n-C8:0ACP) => 3-Oxodecanoyl-[acyl-carrier protein] + Acyl carrier protein + CO2  (cytosol)
   Genes: WP_020924694.1 or I6I48_RS11625 or WP_024068441.1 or WP_049052608.1

13. 3-oxoacyl-[acyl-carrier-protein] reductase (n-C10:0), EC 2.3.1.86
   3-Oxodecanoyl-[acyl-carrier protein] + H+ + NADPH <=> (R)-3-Hydroxydecanoyl-[acyl-carrier protein] + NADP+  (cytosol)
   Genes: phbB or WP_006388831.1 or WP_006390020.1 or WP_024068104.1 or WP_024069784.1

14. 3-hydroxyacyl-[acyl-carrier-protein] dehydratase (n-C10:0), EC 4.2.1.59
   (R)-3-Hydroxydecanoyl-[acyl-carrier protein] => H2O + Trans-Dec-2-enoyl-[acyl-carrier protein]  (cytosol)
   Genes: fabZ

15. Enoyl-[acyl-carrier-protein] reductase (NADH) (n-C10:0), EC 2.3.1.-
   H+ + NADH + Trans-Dec-2-enoyl-[acyl-carrier protein] => Decanoyl-ACP (n-C10:0ACP) + NAD+  (cytosol)
   Genes: fabI or WP_006388687.1 or WP_024068924.1

16. 3-oxoacyl-[acyl-carrier-protein] synthase (n-C12:0), EC 2.3.1.86
   Decanoyl-ACP (n-C10:0ACP) + H+ + Malonyl-[acyl-carrier protein] => 3-Oxododecanoyl-[acyl-carrier protein] + Acyl carrier protein + CO2  (cytosol)
   Genes: WP_020924694.1 or I6I48_RS11625 or WP_024068441.1 or WP_049052608.1

17. 3-oxoacyl-[acyl-carrier-protein] reductase (n-C12:0), EC 2.3.1.86
   3-Oxododecanoyl-[acyl-carrier protein] + H+ + NADPH <=> (R)-3-Hydroxydodecanoyl-[acyl-carrier protein] + NADP+  (cytosol)
   Genes: phbB or WP_006388831.1 or WP_006390020.1 or WP_024068104.1 or WP_024069784.1

18. 3-hydroxyacyl-[acyl-carrier-protein] dehydratase (n-C12:0), EC 4.2.1.59
   (R)-3-Hydroxydodecanoyl-[acyl-carrier protein] => H2O + Trans-Dodec-2-enoyl-[acyl-carrier protein]  (cytosol)
   Genes: fabZ

19. Enoyl-[acyl-carrier-protein] reductase (NADH) (n-C12:0), EC 2.3.1.-
   H+ + NADH + Trans-Dodec-2-enoyl-[acyl-carrier protein] => Dodecanoyl-ACP (n-C12:0ACP) + NAD+  (cytosol)
   Genes: fabI or WP_006388687.1 or WP_024068924.1

20. 3-oxoacyl-[acyl-carrier-protein] synthase (n-C14:0), EC 2.3.1.86
   Dodecanoyl-ACP (n-C12:0ACP) + H+ + Malonyl-[acyl-carrier protein] => 3-Oxotetradecanoyl-[acyl-carrier protein] + Acyl carrier protein + CO2  (cytosol)
   Genes: WP_020924694.1 or I6I48_RS11625 or WP_024068441.1 or WP_049052608.1

21. 3-oxoacyl-[acyl-carrier-protein] reductase (n-C14:0), EC 2.3.1.86
   3-Oxotetradecanoyl-[acyl-carrier protein] + H+ + NADPH <=> (R)-3-Hydroxytetradecanoyl-[acyl-carrier protein] + NADP+  (cytosol)
   Genes: phbB or WP_006388831.1 or WP_006390020.1 or WP_024068104.1 or WP_024069784.1

22. 3-hydroxyacyl-[acyl-carrier-protein] dehydratase (n-C14:0), EC 4.2.1.59
   (R)-3-Hydroxytetradecanoyl-[acyl-carrier protein] => H2O + Trans-Tetradec-2-enoyl-[acyl-carrier protein]  (cytosol)
   Genes: fabZ

23. Enoyl-[acyl-carrier-protein] reductase (NADH) (n-C14:0), EC 2.3.1.-
   H+ + NADH + Trans-Tetradec-2-enoyl-[acyl-carrier protein] => Myristoyl-ACP (n-C14:0ACP) + NAD+  (cytosol)
   Genes: fabI or WP_006388687.1 or WP_024068924.1

24. 3-oxoacyl-[acyl-carrier-protein] synthase (n-C16:0), EC 2.3.1.86
   H+ + Malonyl-[acyl-carrier protein] + Myristoyl-ACP (n-C14:0ACP) => 3-Oxohexadecanoyl-[acyl-carrier protein] + Acyl carrier protein + CO2  (cytosol)
   Genes: WP_020924694.1 or I6I48_RS11625 or WP_024068441.1 or WP_049052608.1

25. 3-oxoacyl-[acyl-carrier-protein] reductase (n-C16:0), EC 2.3.1.86
   3-Oxohexadecanoyl-[acyl-carrier protein] + H+ + NADPH <=> R-3-hydroxypalmitoyl-[acyl-carrier protein] + NADP+  (cytosol)
   Genes: phbB or WP_006388831.1 or WP_006390020.1 or WP_024068104.1 or WP_024069784.1

26. 3-hydroxyacyl-[acyl-carrier-protein] dehydratase (n-C16:0), EC 4.2.1.59
   R-3-hydroxypalmitoyl-[acyl-carrier protein] => H2O + Trans-Hexadec-2-enoyl-[acyl-carrier protein]  (cytosol)
   Genes: fabZ

27. Enoyl-[acyl-carrier-protein] reductase (NADH) (n-C16:0), EC 1.3.1.9
   H+ + NADH + Trans-Hexadec-2-enoyl-[acyl-carrier protein] => NAD+ + Palmitoyl-ACP (n-C16:0ACP)  (cytosol)
   Genes: fabI or WP_006388687.1 or WP_024068924.1

28. 3-oxoacyl-[acyl-carrier-protein] synthase (n-C18:0), EC 2.3.1.41
   H+ + Malonyl-[acyl-carrier protein] + Palmitoyl-ACP (n-C16:0ACP) => 3-Oxooctadecanoyl-[acyl-carrier protein] + Acyl carrier protein + CO2  (cytosol)
   Genes: WP_020924694.1 or I6I48_RS11625 or WP_024068441.1 or WP_049052608.1

29. 3-oxoacyl-[acyl-carrier-protein] reductase (n-C18:0), EC 1.1.1.100
   3-Oxooctadecanoyl-[acyl-carrier protein] + H+ + NADPH <=> (R)-3-Hydroxyoctadecanoyl-[acyl-carrier protein] + NADP+  (cytosol)
   Genes: phbB or WP_006388831.1 or WP_006390020.1 or WP_024068104.1 or WP_024069784.1

30. 3-hydroxyacyl-[acyl-carrier-protein] dehydratase (n-C18:0), EC 4.2.1.61
   (R)-3-Hydroxyoctadecanoyl-[acyl-carrier protein] => H2O + Trans-octadec-2-enoyl-[acyl-carrier protein]  (cytosol)
   Genes: fabZ

31. Enoyl-[acyl-carrier-protein] reductase (NADH) (n-C18:0), EC 1.3.1.9
   H+ + NADH + Trans-octadec-2-enoyl-[acyl-carrier protein] => NAD+ + Octadecanoyl-ACP (n-C18:0ACP)  (cytosol)
   Genes: fabI or WP_006388687.1 or WP_024068924.1

32. Enoyl-[acyl-carrier-protein] reductase (NADPH) (n-C18:0), EC 1.3.1.10
   H+ + NADPH + Trans-octadec-2-enoyl-[acyl-carrier protein] => NADP+ + Octadecanoyl-ACP (n-C18:0ACP)  (cytosol)
   Genes: fabI or WP_006388687.1

33. Acyl-[acyl-carrier-protein] synthetase (n-C14:0), EC 6.2.1.20
   Acyl carrier protein + ATP + Tetradecanoate (n-C14:0) => AMP + Myristoyl-ACP (n-C14:0ACP) + Diphosphate  (cytosol)
   Genes: WP_054482946.1

34. Acyl-[acyl-carrier-protein] synthetase  (n-C14:1), EC 6.2.1.20
   Acyl carrier protein + ATP + Tetradecenoate (n-C14:1) => AMP + Diphosphate + Cis-tetradec-7-enoyl-[acyl-carrier protein] (n-C14:1)  (cytosol)
   Genes: WP_054482946.1

35. 3-oxoacyl-[acyl-carrier-protein] synthase (n-C16:1), EC 2.3.1.41
   H+ + Malonyl-[acyl-carrier protein] + Cis-tetradec-7-enoyl-[acyl-carrier protein] (n-C14:1) => 3-oxo-cis-palm-9-eoyl-[acyl-carrier protein] + Acyl carrier protein + CO2  (cytosol)
   Genes: WP_020924694.1 or I6I48_RS11625 or WP_024068441.1 or WP_049052608.1

36. 3-oxoacyl-[acyl-carrier-protein] reductase (n-C16:1), EC 1.1.1.100
   3-oxo-cis-palm-9-eoyl-[acyl-carrier protein] + H+ + NADPH => (R)-3-hydroxy-cis-palm-9-eoyl-[acyl-carrier protein] + NADP+  (cytosol)
   Genes: phbB or WP_006388831.1 or WP_006390020.1 or WP_024068104.1 or WP_024069784.1

37. 3-hydroxyacyl-[acyl-carrier-protein] dehydratase (n-C16:1), EC 4.2.1.61
   (R)-3-hydroxy-cis-palm-9-eoyl-[acyl-carrier protein] => H2O + Trans-3-cis-9-palmitoleoyl-[acyl-carrier protein]  (cytosol)
   Genes: fabZ

38. Enoyl-[acyl-carrier-protein] reductase (NADH) (n-C16:1), EC 1.3.1.9
   H+ + NADH + Trans-3-cis-9-palmitoleoyl-[acyl-carrier protein] => Cis-hexadec-9-enoyl-[acyl-carrier protein] (n-C16:1) + NAD+  (cytosol)
   Genes: fabI or WP_006388687.1 or WP_024068924.1

39. 3-oxoacyl-[acyl-carrier-protein] synthase (n-C18:1), EC 2.3.1.179
   H+ + Cis-hexadec-9-enoyl-[acyl-carrier protein] (n-C16:1) + Malonyl-[acyl-carrier protein] => 3-oxo-cis-vacc-11-enoyl-[acyl-carrier protein] + Acyl carrier protein + CO2  (cytosol)
   Genes: WP_020924694.1 or I6I48_RS11625 or WP_024068441.1 or WP_049052608.1

40. 3-oxoacyl-[acyl-carrier-protein] reductase (n-C18:1), EC 1.1.1.100
   3-oxo-cis-vacc-11-enoyl-[acyl-carrier protein] + H+ + NADPH => (R)-3-hydroxy-cis-vacc-11-enoyl-[acyl-carrier protein] + NADP+  (cytosol)
   Genes: phbB or WP_006388831.1 or WP_006390020.1 or WP_024068104.1 or WP_024069784.1

41. 3-hydroxyacyl-[acyl-carrier-protein] dehydratase (n-C18:1), EC 4.2.1.61
   (R)-3-hydroxy-cis-vacc-11-enoyl-[acyl-carrier protein] => H2O + Trans-3-cis-11-vacceoyl-[acyl-carrier protein]  (cytosol)
   Genes: fabZ

42. Enoyl-[acyl-carrier-protein] reductase (NADH) (n-C18:1), EC 1.3.1.9
   H+ + NADH + Trans-3-cis-11-vacceoyl-[acyl-carrier protein] => NAD+ + Cis-octadec-11-enoyl-[acyl-carrier protein] (n-C18:1)  (cytosol)
   Genes: fabI or WP_006388687.1 or WP_024068924.1

43. Enoyl-[acyl-carrier-protein] reductase (NADPH) (n-C18:1), EC 1.3.1.10
   H+ + NADPH + Trans-3-cis-11-vacceoyl-[acyl-carrier protein] => NADP+ + Cis-octadec-11-enoyl-[acyl-carrier protein] (n-C18:1)  (cytosol)
   Genes: fabI or WP_006388687.1

44. Acyl-[acyl-carrier-protein] synthetase  (n-C16:0), EC 6.2.1.20
   Acyl carrier protein + ATP + Hexadecanoate (n-C16:0) => AMP + Palmitoyl-ACP (n-C16:0ACP) + Diphosphate  (cytosol)
   Genes: WP_054482946.1

45. Acyl-[acyl-carrier-protein] synthetase  (n-C16:1)
   Acyl carrier protein + ATP + Hexadecenoate (n-C16:1) => AMP + Cis-hexadec-9-enoyl-[acyl-carrier protein] (n-C16:1) + Diphosphate  (cytosol)
   Genes: WP_054482946.1

46. Acyl-[acyl-carrier-protein] synthetase  (n-C18:1)
   Acyl carrier protein + ATP + Octadecenoate (n-C18:1) => AMP + Cis-octadec-11-enoyl-[acyl-carrier protein] (n-C18:1) + Diphosphate  (cytosol)
   Genes: WP_054482946.1

47. Acyl-[acyl-carrier-protein] synthetase  (n-C18:0), EC 6.2.1.20
   Acyl carrier protein + ATP + Octadecanoate (n-C18:0) => AMP + Octadecanoyl-ACP (n-C18:0ACP) + Diphosphate  (cytosol)
   Genes: WP_054482946.1

48. Acyl-[acyl-carrier-protein] synthetase  (n-C12:0), EC 6.2.1.
   Acyl carrier protein + ATP + Dodecanoate (n-C12:0) => AMP + Dodecanoyl-ACP (n-C12:0ACP) + Diphosphate  (cytosol)
   Genes: WP_054482946.1

49. Acyl-[acyl-carrier-protein] synthetase  (n-C10:0), EC 6.2.1.20
   Acyl carrier protein + ATP + Decanoate (n-C10:0) => AMP + Decanoyl-ACP (n-C10:0ACP) + Diphosphate  (cytosol)
   Genes: WP_054482946.1

50. Acyl-[acyl-carrier-protein] synthetase  (n-C8:0), EC 6.2.1.
   Acyl carrier protein + ATP + Octanoate (n-C8:0) => AMP + Octanoyl-ACP (n-C8:0ACP) + Diphosphate  (cytosol)
   Genes: WP_054482946.1

51. Enoyl-[acyl-carrier-protein] reductase (NADPH) (n-C16:1), EC 1.3.1.10
   H+ + NADPH + Trans-3-cis-9-palmitoleoyl-[acyl-carrier protein] => Cis-hexadec-9-enoyl-[acyl-carrier protein] (n-C16:1) + NADP+  (cytosol)
   Genes: fabI or WP_006388687.1

52. Enoyl-[acyl-carrier-protein] reductase (NADPH) (n-C16:0), EC 1.3.1.10
   H+ + NADPH + Trans-Hexadec-2-enoyl-[acyl-carrier protein] => NADP+ + Palmitoyl-ACP (n-C16:0ACP)  (cytosol)
   Genes: fabI or WP_006388687.1

53. Enoyl-[acyl-carrier-protein] reductase (NADPH) (n-C14:0), EC 2.3.1.86
   H+ + NADPH + Trans-Tetradec-2-enoyl-[acyl-carrier protein] => Myristoyl-ACP (n-C14:0ACP) + NADP+  (cytosol)
   Genes: fabI or WP_006388687.1

54. Enoyl-[acyl-carrier-protein] reductase (NADPH) (n-C12:0), EC 2.3.1.86
   H+ + NADPH + Trans-Dodec-2-enoyl-[acyl-carrier protein] => Dodecanoyl-ACP (n-C12:0ACP) + NADP+  (cytosol)
   Genes: fabI or WP_006388687.1

55. Enoyl-[acyl-carrier-protein] reductase (NADPH) (n-C10:0), EC 2.3.1.86
   H+ + NADPH + Trans-Dec-2-enoyl-[acyl-carrier protein] => Decanoyl-ACP (n-C10:0ACP) + NADP+  (cytosol)
   Genes: fabI or WP_006388687.1

56. Trans-2-decenoyl-ACP isomerase
   Trans-Dec-2-enoyl-[acyl-carrier protein] <=> Cis-dec-3-enoyl-[acyl-carrier protein] (n-C10:1)  (cytosol)
   Genes: fabZ

57. 3-oxoacyl-[acyl-carrier-protein] synthase (n-C12:1), EC 2.3.1.41
   Cis-dec-3-enoyl-[acyl-carrier protein] (n-C10:1) + H+ + Malonyl-[acyl-carrier protein] => 3-oxo-cis-dodec-5-enoyl-[acyl-carrier protein] + Acyl carrier protein + CO2  (cytosol)
   Genes: WP_020924694.1 or I6I48_RS11625 or WP_024068441.1 or WP_049052608.1

58. 3-oxoacyl-[acyl-carrier-protein] reductase (n-C12:1), EC 1.1.1.100
   3-oxo-cis-dodec-5-enoyl-[acyl-carrier protein] + H+ + NADPH => (R)-3-hydroxy-cis-dodec-5-enoyl-[acyl-carrier protein] + NADP+  (cytosol)
   Genes: phbB or WP_006388831.1 or WP_006390020.1 or WP_024068104.1 or WP_024069784.1

59. 3-hydroxyacyl-[acyl-carrier-protein] dehydratase (n-C12:1), EC 4.2.1.61
   (R)-3-hydroxy-cis-dodec-5-enoyl-[acyl-carrier protein] => H2O + Trans-3-cis-5-dodecenoyl-[acyl-carrier protein]  (cytosol)
   Genes: fabZ

60. Enoyl-[acyl-carrier-protein] reductase (NADH) (n-C12:1), EC 1.3.1.9
   H+ + NADH + Trans-3-cis-5-dodecenoyl-[acyl-carrier protein] => Cis-dodec-5-enoyl-[acyl-carrier protein] (n-C12:1) + NAD+  (cytosol)
   Genes: fabI or WP_006388687.1 or WP_024068924.1

61. 3-oxoacyl-[acyl-carrier-protein] synthase (n-C14:1), EC 2.3.1.41
   Cis-dodec-5-enoyl-[acyl-carrier protein] (n-C12:1) + H+ + Malonyl-[acyl-carrier protein] => 3-oxo-cis-myristol-7-eoyl-[acyl-carrier protein] + Acyl carrier protein + CO2  (cytosol)
   Genes: WP_020924694.1 or I6I48_RS11625 or WP_024068441.1 or WP_049052608.1

62. 3-oxoacyl-[acyl-carrier-protein] reductase (n-C14:1), EC 1.1.1.100
   3-oxo-cis-myristol-7-eoyl-[acyl-carrier protein] + H+ + NADPH => (R)-3-hydroxy-cis-myristol-7-eoyl-[acyl-carrier protein] + NADP+  (cytosol)
   Genes: phbB or WP_006388831.1 or WP_006390020.1 or WP_024068104.1 or WP_024069784.1

63. 3-hydroxyacyl-[acyl-carrier-protein] dehydratase (n-C14:1), EC 4.2.1.61
   (R)-3-hydroxy-cis-myristol-7-eoyl-[acyl-carrier protein] => H2O + Trans-3-cis-7-myristoleoyl-[acyl-carrier protein]  (cytosol)
   Genes: fabZ

64. Enoyl-[acyl-carrier-protein] reductase (NADH) (n-C14:1), EC 1.3.1.9
   H+ + NADH + Trans-3-cis-7-myristoleoyl-[acyl-carrier protein] => NAD+ + Cis-tetradec-7-enoyl-[acyl-carrier protein] (n-C14:1)  (cytosol)
   Genes: fabI or WP_006388687.1 or WP_024068924.1

65. Enoyl-[acyl-carrier-protein] reductase (NADPH) (n-C14:1), EC 1.3.1.10
   H+ + NADPH + Trans-3-cis-7-myristoleoyl-[acyl-carrier protein] => NADP+ + Cis-tetradec-7-enoyl-[acyl-carrier protein] (n-C14:1)  (cytosol)
   Genes: fabI or WP_006388687.1

66. Enoyl-[acyl-carrier-protein] reductase (NADPH) (n-C12:1), EC 1.3.1.10
   H+ + NADPH + Trans-3-cis-5-dodecenoyl-[acyl-carrier protein] => Cis-dodec-5-enoyl-[acyl-carrier protein] (n-C12:1) + NADP+  (cytosol)
   Genes: fabI or WP_006388687.1

67. Enoyl-[acyl-carrier-protein] reductase (NADPH) (n-C8:0), EC 2.3.1.86
   H+ + NADPH + Trans-Oct-2-enoyl-[acyl-carrier protein] => NADP+ + Octanoyl-ACP (n-C8:0ACP)  (cytosol)
   Genes: fabI or WP_006388687.1

68. Enoyl-[acyl-carrier-protein] reductase (NADPH) (n-C6:0), EC 2.3.1.86
   H+ + NADPH + Trans-Hex-2-enoyl-[acyl-carrier protein] => Hexanoyl-ACP (n-C6:0ACP) + NADP+  (cytosol)
   Genes: fabI or WP_006388687.1

69. Enoyl-[acyl-carrier-protein] reductase (NADPH) (n-C4:0), EC 2.3.1.86
   But-2-enoyl-[acyl-carrier protein] + H+ + NADPH => Butyryl-ACP (n-C4:0ACP) + NADP+  (cytosol)
   Genes: fabI or WP_006388687.1

70. D-alanine-D-alanine ligase (reversible), EC 6.3.2.4
   2 D-Alanine + ATP <=> ADP + D-Alanyl-D-alanine + H+ + Phosphate  (cytosol)
   Genes: I6I48_RS08575

71. UDP-N-acetylmuramoyl-L-alanyl-D-glutamyl-meso-2,6-diaminopimeloyl-D-alanyl-D-alanine synthetase, EC 6.3.2.10
   D-Alanyl-D-alanine + ATP + UDP-N-acetylmuramoyl-L-alanyl-D-gamma-glutamyl-meso-2,6-diaminopimelate => ADP + H+ + Phosphate + UDP-N-acetylmuramoyl-L-alanyl-D-glutamyl-meso-2,6-diaminopimeloyl-D-alanyl-D-alanine  (cytosol)

72. Phospho-N-acetylmuramoyl-pentapeptide-transferase (meso-2,6-diaminopimelate), EC 2.7.8.13
   Undecaprenyl phosphate + UDP-N-acetylmuramoyl-L-alanyl-D-glutamyl-meso-2,6-diaminopimeloyl-D-alanyl-D-alanine => Undecaprenyl-diphospho-N-acetylmuramoyl-L-alanyl-D-glutamyl-meso-2,6-diaminopimeloyl-D-alanyl-D-alanine + UMP  (cytosol)
   Genes: mraY

73. UDP-N-acetylglucosamine-N-acetylmuramyl-(pentapeptide)pyrophosphoryl-undecaprenol N-acetylglucosamine transferase, EC 2.4.1.227
   UDP-N-acetyl-D-glucosamine + Undecaprenyl-diphospho-N-acetylmuramoyl-L-alanyl-D-glutamyl-meso-2,6-diaminopimeloyl-D-alanyl-D-alanine => H+ + Undecaprenyl-diphospho-N-acetylmuramoyl-(N-acetylglucosamine)-L-ala-D-glu-meso-2,6-diaminopimeloyl-D-ala-D-ala + UDP  (cytosol)
   Genes: murG

74. Ethanolamine ammonia-lyase, EC 4.3.1.7
   Ethanolamine => Acetaldehyde + Ammonium  (cytosol)

75. Fatty-acid-CoA ligase (decanoate transport via vectoral Co-A coupling)
   ATP [cytosol] + CoA [cytosol] + Decanoate (n-C10:0) [periplasm] + H+ [periplasm] => AMP [cytosol] + Decanoyl-CoA (n-C10:0CoA) [cytosol] + H+ [cytosol] + Diphosphate [cytosol]
   Genes: WP_006385517.1 or WP_024067375.1 or WP_024068484.1 or WP_024068547.1 or WP_024069432.1 or I6I48_RS27515 or WP_024070359.1 or WP_049050971.1

76. Fatty-acid-CoA thioesterase (decanoate), EC 3.1.2.2
   Decanoyl-CoA (n-C10:0CoA) + H2O => CoA + Decanoate (n-C10:0) + H+  (cytosol)

77. Fatty-acid-CoA ligase (dodecanoate transport via vectoral Co-A coupling)
   ATP [cytosol] + CoA [cytosol] + Dodecanoate (n-C12:0) [periplasm] + H+ [periplasm] => AMP [cytosol] + Dodecanoyl-CoA (n-C12:0CoA) [cytosol] + H+ [cytosol] + Diphosphate [cytosol]
   Genes: WP_006385517.1 or WP_024067375.1 or WP_024068484.1 or WP_024068547.1 or WP_024069432.1 or I6I48_RS27515 or WP_024070359.1 or WP_049050971.1

78. Fatty-acid-CoA ligase (tetradecanoate transport via vectoral Co-A coupling)
   ATP [cytosol] + CoA [cytosol] + H+ [periplasm] + Tetradecanoate (n-C14:0) [periplasm] => AMP [cytosol] + H+ [cytosol] + Diphosphate [cytosol] + Tetradecanoyl-CoA (n-C14:0CoA) [cytosol]
   Genes: WP_006385517.1 or WP_024067375.1 or WP_024068484.1 or WP_024068547.1 or WP_024069432.1 or I6I48_RS27515 or WP_024070359.1 or WP_049050971.1

79. Fatty-acid-CoA thioesterase (tetradecanoate), EC 3.1.2.2
   H2O + Tetradecanoyl-CoA (n-C14:0CoA) => CoA + H+ + Tetradecanoate (n-C14:0)  (cytosol)
   Genes: WP_024067514.1

80. Fatty-acid-CoA ligase (tetradecenoate transport via vectoral Co-A coupling)
   ATP [cytosol] + CoA [cytosol] + H+ [periplasm] + Tetradecenoate (n-C14:1) [periplasm] => AMP [cytosol] + H+ [cytosol] + Diphosphate [cytosol] + Tetradecenoyl-CoA (n-C14:1CoA) [cytosol]
   Genes: WP_006385517.1 or WP_024067375.1 or WP_024068547.1 or WP_024069432.1 or I6I48_RS27515 or WP_024070359.1

81. Fatty-acid-CoA ligase (hexadecanoate transport via vectoral Co-A coupling)
   ATP [cytosol] + CoA [cytosol] + H+ [periplasm] + Hexadecanoate (n-C16:0) [periplasm] => AMP [cytosol] + H+ [cytosol] + Palmitoyl-CoA (n-C16:0CoA) [cytosol] + Diphosphate [cytosol]
   Genes: WP_006385517.1 or WP_024067375.1 or WP_024068484.1 or WP_024068547.1 or WP_024069432.1 or I6I48_RS27515 or WP_024070359.1 or WP_049050971.1

82. Fatty-acid-CoA thioesterase (hexadecanoate), EC 3.1.2.22
   H2O + Palmitoyl-CoA (n-C16:0CoA) => CoA + H+ + Hexadecanoate (n-C16:0)  (cytosol)
   Genes: WP_024067514.1

83. Fatty-acid-CoA ligase (hexadecenoate transport via vectoral Co-A coupling)
   ATP [cytosol] + CoA [cytosol] + H+ [periplasm] + Hexadecenoate (n-C16:1) [periplasm] => AMP [cytosol] + H+ [cytosol] + Hexadecenoyl-CoA (n-C16:1CoA) [cytosol] + Diphosphate [cytosol]
   Genes: WP_006385517.1 or WP_024067375.1 or WP_024068547.1 or WP_024069432.1 or I6I48_RS27515 or WP_024070359.1

84. Fatty-acid-CoA thioesterase (hexadecenoate)
   H2O + Hexadecenoyl-CoA (n-C16:1CoA) => CoA + H+ + Hexadecenoate (n-C16:1)  (cytosol)
   Genes: WP_024067514.1

85. Fatty-acid-CoA ligase (octadecanoate transport via vectoral Co-A coupling)
   ATP [cytosol] + CoA [cytosol] + H+ [periplasm] + Octadecanoate (n-C18:0) [periplasm] => AMP [cytosol] + H+ [cytosol] + Diphosphate [cytosol] + Stearoyl-CoA (n-C18:0CoA) [cytosol]
   Genes: WP_006385517.1 or WP_024067375.1 or WP_024068547.1 or WP_024069432.1 or I6I48_RS27515 or WP_024070359.1

86. Fatty-acid-CoA thioesterase (octadecanoate), EC 3.1.2.2
   H2O + Stearoyl-CoA (n-C18:0CoA) => CoA + H+ + Octadecanoate (n-C18:0)  (cytosol)

87. Fatty-acid-CoA ligase (octadecenoate transport via vectoral Co-A coupling)
   ATP [cytosol] + CoA [cytosol] + H+ [periplasm] + Octadecenoate (n-C18:1) [periplasm] => AMP [cytosol] + H+ [cytosol] + Octadecenoyl-CoA (n-C18:1CoA) [cytosol] + Diphosphate [cytosol]
   Genes: WP_006385517.1 or WP_024067375.1 or WP_024068547.1 or WP_024069432.1 or I6I48_RS27515 or WP_024070359.1

88. Fatty-acid-CoA ligase (hexanoate transport via vectoral Co-A coupling)
   ATP [cytosol] + CoA [cytosol] + H+ [periplasm] + Hexanoate (n-C6:0) [periplasm] => AMP [cytosol] + H+ [cytosol] + Hexanoyl-CoA (n-C6:0CoA) [cytosol] + Diphosphate [cytosol]
   Genes: WP_006385517.1 or WP_024067375.1 or WP_024068484.1 or WP_024068547.1 or WP_024069432.1 or I6I48_RS27515 or WP_024070359.1 or WP_049050971.1

89. Fatty-acid-CoA ligase (octanoate transport via vectoral Co-A coupling)
   ATP [cytosol] + CoA [cytosol] + H+ [periplasm] + Octanoate (n-C8:0) [periplasm] => AMP [cytosol] + H+ [cytosol] + Octanoyl-CoA (n-C8:0CoA) [cytosol] + Diphosphate [cytosol]
   Genes: WP_006385517.1 or WP_024067375.1 or WP_024068484.1 or WP_024068547.1 or WP_024069432.1 or I6I48_RS27515 or WP_024070359.1 or WP_049050971.1

90. Fatty-acid-CoA thioesterase (octanoate)
   H2O + Octanoyl-CoA (n-C8:0CoA) => CoA + H+ + Octanoate (n-C8:0)  (cytosol)

91. Glucosamine-1-phosphate N-acetyltransferase, EC 2.3.1.157
   Acetyl-CoA + D-Glucosamine 1-phosphate => N-Acetyl-D-glucosamine 1-phosphate + CoA + H+  (cytosol)
   Genes: glmU

92. UDP-N-acetylglucosamine diphosphorylase, EC 2.7.7.23
   N-Acetyl-D-glucosamine 1-phosphate + H+ + UTP => Diphosphate + UDP-N-acetyl-D-glucosamine  (cytosol)
   Genes: glmU

93. UDP-N-acetylglucosamine 1-carboxyvinyltransferase, EC 2.5.1.7
   Phosphoenolpyruvate + UDP-N-acetyl-D-glucosamine => Phosphate + UDP-N-acetyl-3-O-(1-carboxyvinyl)-D-glucosamine  (cytosol)
   Genes: WP_024067424.1 or WP_024069344.1

94. UDP-N-acetylenolpyruvoylglucosamine reductase, EC 1.3.1.98
   H+ + NADPH + UDP-N-acetyl-3-O-(1-carboxyvinyl)-D-glucosamine => NADP+ + UDP-N-acetylmuramate  (cytosol)
   Genes: WP_058207252.1

95. UDP-N-acetylmuramoyl-L-alanine synthetase, EC 6.3.2.8
   L-Alanine + ATP + UDP-N-acetylmuramate => ADP + H+ + Phosphate + UDP-N-acetylmuramoyl-L-alanine  (cytosol)
   Genes: WP_024067749.1

96. UDP-N-acetylmuramoyl-L-alanyl-D-glutamate synthetase, EC 6.3.2.9
   ATP + D-Glutamate + UDP-N-acetylmuramoyl-L-alanine => ADP + H+ + Phosphate + UDP-N-acetylmuramoyl-L-alanyl-D-glutamate  (cytosol)
   Genes: WP_024067747.1

97. UDP-N-acetylmuramoyl-L-alanyl-D-glutamyl-meso-2,6-diaminopimelate synthetase, EC 6.3.2.13
   Meso-2,6-Diaminoheptanedioate + ATP + UDP-N-acetylmuramoyl-L-alanyl-D-glutamate => ADP + H+ + Phosphate + UDP-N-acetylmuramoyl-L-alanyl-D-gamma-glutamyl-meso-2,6-diaminopimelate  (cytosol)
   Genes: WP_024067746.1

98. Alpha-D-glucose cytidylyltransferase, EC 2.7.7.33
   CTP + D-Glucose 1-phosphate + H+ <=> Diphosphate + CDP-glucose  (cytosol)

99. CDP glucose 4 6 dehydratase, EC 4.2.1.45
   CDP-glucose => H2O + CDP-4-dehydro-6-deoxy-D-glucose  (cytosol)

100. CDP 4 dehydro 6 deoxyglucose reductase
   H+ + NADH + CDP-4-dehydro-6-deoxy-D-glucose => H2O + NAD+ + CDP-4-dehydro-3-6-dideoxy-D-glucose  (cytosol)

101. CDP abequose synthase
   H+ + NADH + CDP-4-dehydro-3-6-dideoxy-D-glucose => NAD+ + CDP-abequose  (cytosol)

102. Abequosyl transferase
   CDP-abequose + Undecaprenyl diphosphate galactose-rhamnose-mannose => CDP + H+ + Undecaprenyl diphosphate galactose-rhamnose-mannose-abequose  (cytosol)

103. O-antigen Acetyl-Transferase
   Acetyl-CoA + Undecaprenyl diphosphate galactose-rhamnose-mannose-abequose => CoA + Undecaprenyl diphosphate galactose-rhamnose-mannose-abequose-acetyl  (cytosol)

104. Glucose-1-phosphate thymidylyltransferase, EC 2.7.7.24
   DTTP + D-Glucose 1-phosphate + H+ => DTDPglucose + Diphosphate  (cytosol)
   Genes: WP_006389691.1

105. DTDPglucose 4,6-dehydratase, EC 4.2.1.46
   DTDPglucose => DTDP-4-dehydro-6-deoxy-D-glucose + H2O  (cytosol)
   Genes: WP_006389690.1 or WP_006389699.1 or WP_006389720.1 or WP_024070619.1

106. DTDP-4-dehydrorhamnose 3,5-epimerase, EC 5.1.3.13
   DTDP-4-dehydro-6-deoxy-D-glucose => DTDP-4-dehydro-6-deoxy-L-mannose  (cytosol)
   Genes: WP_006389692.1

107. DTDP-4-dehydrorhamnose reductase, EC 1.1.1.133
   DTDP-4-dehydro-6-deoxy-L-mannose + H+ + NADPH => DTDP-L-rhamnose + NADP+  (cytosol)
   Genes: WP_006387988.1

108. Rhamnosyl transferase
   DTDP-L-rhamnose + Undecaprenyl diphosphate galactose => DTDP + H+ + Undecaprenyl diphosphate galactose-rhamnose  (cytosol)

109. Mannosyl transferase
   GDP-D-mannose + Undecaprenyl diphosphate galactose-rhamnose => GDP + H+ + Undecaprenyl diphosphate galactose-rhamnose-mannose  (cytosol)

110. UTP-glucose-1-phosphate uridylyltransferase (irreversible), EC 2.7.7.9
   D-Glucose 1-phosphate + H+ + UTP => Diphosphate + UDPglucose  (cytosol)
   Genes: galU or WP_024068050.1

111. UDPglucose 6-dehydrogenase, EC 1.1.1.22
   H2O + 2 NAD+ + UDPglucose => 3 H+ + 2 NADH + UDP-D-glucuronate  (cytosol)
   Genes: I6I48_RS05420

112. Glutamine-fructose-6-phosphate transaminase, EC 2.6.1.16
   D-Fructose 6-phosphate + L-Glutamine => D-Glucosamine 6-phosphate + L-Glutamate  (cytosol)
   Genes: glmS

113. Phosphoglucosamine mutase, EC 5.4.2.10
   D-Glucosamine 1-phosphate <=> D-Glucosamine 6-phosphate  (cytosol)
   Genes: WP_000251875.1 or glmM

114. Glutamate racemase, EC 5.1.1.3
   D-Glutamate <=> L-Glutamate  (cytosol)
   Genes: cuyB or WP_024070199.1

115. Mannose-1-phosphate guanylyltransferase (GDP), EC 2.7.7.22
   GDP + H+ + D-Mannose 1-phosphate => GDP-D-mannose + Phosphate  (cytosol)
   Genes: WP_024067775.1 or WP_024069820.1

116. GDP-mannose mannosyl hydrolase
   GDP-D-mannose + H2O => GDP + H+ + D-Mannose  (cytosol)
   Genes: WP_045953650.1

117. Myo-inositol 1-phosphatase, EC 3.1.3.25
   H2O + 1D-myo-Inositol 1-phosphate => Myo-Inositol + Phosphate  (cytosol)
   Genes: WP_006386537.1 or I6I48_RS27350 or WP_024070794.1 or WP_054499951.1

118. Undecaprenyl-diphosphatase
   H2O + Undecaprenyl diphosphate => H+ + Phosphate + Undecaprenyl phosphate  (cytosol)
   Genes: I6I48_RS27800 or WP_024070221.1

119. Undecaprenol-phosphate galactosephosphotransferase
   2 H+ + Undecaprenyl phosphate + UDPgalactose => UMP + Undecaprenyl diphosphate galactose  (cytosol)

120. Undecaprenyl phosphate 4-amino-4-deoxy L-arabinose synthase
   Undecaprenyl phosphate + Uridine 5''-diphospho-{beta}-4-deoxy-4-amino-L-arabinose => Undecaprenyl phosphate-4-amino-4-deoxy-L-arabinose + UDP  (cytosol)
   Genes: tauA or WP_006387251.1 or I6I48_RS08165

Genes: fabZ, phbB, WP_006388831.1, WP_006390020.1, WP_024068104.1, WP_024069784.1, WP_020924694.1, I6I48_RS11625, WP_024068441.1, WP_049052608.1, WP_054482946.1, I6I48_RS08575, fabI, WP_006388687.1, WP_024068924.1, WP_024067514.1, WP_006385517.1, WP_024067375.1, WP_024068484.1, WP_024068547.1, WP_024069432.1, I6I48_RS27515, WP_024070359.1, WP_049050971.1, glmU, WP_006389691.1, galU, WP_024068050.1, WP_045953650.1, glmS, cuyB, WP_024070199.1, WP_024067775.1, WP_024069820.1, WP_006386537.1, I6I48_RS27350, WP_024070794.1, WP_054499951.1, mraY, WP_000251875.1, glmM, WP_006389692.1, WP_006387988.1, WP_006389690.1, WP_006389699.1, WP_006389720.1, WP_024070619.1, WP_024067746.1, WP_024067424.1, WP_024069344.1, murG, WP_024067747.1, WP_024067749.1, WP_058207252.1, I6I48_RS27800, WP_024070221.1, I6I48_RS05420, tauA, WP_006387251.1, I6I48_RS08165